One subsystem of Lactobacillus plantarum subsp. plantarum strain SRCM100434 (Tjmoutinho/Lactobacillus), a genome-scale metabolic model of Lactiplantibacillus plantarum subsp. plantarum: 109 reactions and 116 genes.
The model file names no subsystems; reactions are grouped by the subsystem or pathway that their identifiers have in BiGG, VMH, KEGG or MetaCyc, so a group may be only a fragment of its pathway.

reaction | equation | compartment | EC | gene rule | PMID
hydrogenase (ubiquinone-8: 2 protons) | 2 H+ [cytosol] + H2 [cytosol] + Ubiquinone-8 [cytosol] => 2 H+ [extracellular] + Ubiquinol-8 [cytosol] | several | 1.18.99.1 | 337330_._19_._peg_._2119 | -
L-methionine R-oxide transport via ABC system | H2O [cytosol] + ATP [cytosol] + L-methionine R-oxide [extracellular] => ADP [cytosol] + Phosphate [cytosol] + H+ [cytosol] + L-methionine R-oxide [cytosol] | several | - | (337330_._19_._peg_._1004 or 337330_._19_._peg_._1576) and (337330_._19_._peg_._1005 or 337330_._19_._peg_._1575) | -
Lead (Pb+2) ABC transporter | H2O [cytosol] + ATP [cytosol] + Pb [cytosol] => ADP [cytosol] + Phosphate [cytosol] + H+ [cytosol] + Pb [extracellular] | several | - | 337330_._19_._peg_._246 or 337330_._19_._peg_._274 or 337330_._19_._peg_._498 | -
glycine transport in/out via proton symport | Glycine [extracellular] + H+ [extracellular] <=> Glycine [cytosol] + H+ [cytosol] | several | 2.A.3.1.- | 337330_._19_._peg_._1104 or 337330_._19_._peg_._1519 or 337330_._19_._peg_._266 | -
oligopeptide-transporting ATPase | H2O [cytosol] + ATP [cytosol] + L-alanylglycine [extracellular] => ADP [cytosol] + Phosphate [cytosol] + H+ [cytosol] + L-alanylglycine [cytosol] | several | 3.6.3.23, 3.A.1.5.- | 337330_._19_._peg_._1983 or 337330_._19_._peg_._1985 or 337330_._19_._peg_._1984 or (337330_._19_._peg_._1987 or 337330_._19_._peg_._2417 or 337330_._19_._peg_._2883 or 337330_._19_._peg_._2884 or 337330_._19_._peg_._2975 or 337330_._19_._peg_._3048 or 337330_._19_._peg_._4) | -
Dipeptide transport via ABC system (ala-thr) | H2O [cytosol] + ATP [cytosol] + ala-L-Thr-L [extracellular] => ADP [cytosol] + Phosphate [cytosol] + H+ [cytosol] + ala-L-Thr-L [cytosol] | several | 3.A.1.5.- | 337330_._19_._peg_._1983 or 337330_._19_._peg_._1985 or 337330_._19_._peg_._1984 or (337330_._19_._peg_._1987 or 337330_._19_._peg_._2417 or 337330_._19_._peg_._2883 or 337330_._19_._peg_._2884 or 337330_._19_._peg_._2975 or 337330_._19_._peg_._3048 or 337330_._19_._peg_._4) | -
Dipeptide transport via ABC system (ala-glu) | H2O [cytosol] + ATP [cytosol] + ala-L-glu-L [extracellular] => ADP [cytosol] + Phosphate [cytosol] + H+ [cytosol] + ala-L-glu-L [cytosol] | several | 3.A.1.5.- | 337330_._19_._peg_._1983 or 337330_._19_._peg_._1985 or 337330_._19_._peg_._1984 or (337330_._19_._peg_._1987 or 337330_._19_._peg_._2417 or 337330_._19_._peg_._2883 or 337330_._19_._peg_._2884 or 337330_._19_._peg_._2975 or 337330_._19_._peg_._3048 or 337330_._19_._peg_._4) | -
salicin transport via PEP:Pyr PTS | Phosphoenolpyruvate [cytosol] + Salicin [extracellular] <=> Pyruvate [cytosol] + Salicin-6P [cytosol] | several | - | (337330_._19_._peg_._129 or 337330_._19_._peg_._133 or 337330_._19_._peg_._1886 or 337330_._19_._peg_._2326) and (337330_._19_._peg_._129 or 337330_._19_._peg_._133 or 337330_._19_._peg_._2326) and (337330_._19_._peg_._129 or 337330_._19_._peg_._133 or 337330_._19_._peg_._2326) and 337330_._19_._peg_._1977 | -
D-glucosamine transport via PEP:Pyr PTS | Phosphoenolpyruvate [cytosol] + GLUM [extracellular] <=> Pyruvate [cytosol] + D-Glucosamine phosphate [cytosol] | several | - | 337330_._19_._peg_._1977 | -
D-fructose transport via PEP:Pyr PTS | Phosphoenolpyruvate [cytosol] + D-Fructose [extracellular] <=> Pyruvate [cytosol] + D-fructose-1-phosphate [cytosol] | several | - | 337330_._19_._peg_._1226 and 337330_._19_._peg_._1226 and 337330_._19_._peg_._1226 and 337330_._19_._peg_._1977 | -
mannitol transport via PEP:Pyr PTS | Phosphoenolpyruvate [cytosol] + D-Mannitol [extracellular] <=> Pyruvate [cytosol] + D-mannitol-1-phosphate [cytosol] | several | - | 337330_._19_._peg_._1977 and 337330_._19_._peg_._2846 and 337330_._19_._peg_._2848 and 337330_._19_._peg_._2848 | -
maltose transport via PEP:Pyr PTS | Phosphoenolpyruvate [cytosol] + Maltose [extracellular] <=> Pyruvate [cytosol] + maltose-6-phosphate [cytosol] | several | - | 337330_._19_._peg_._1977 | -
sucrose transport via PEP:Pyr PTS | Phosphoenolpyruvate [cytosol] + Sucrose [extracellular] <=> Pyruvate [cytosol] + 6-Phosphosucrose [cytosol] | several | - | (337330_._19_._peg_._2895 or 337330_._19_._peg_._356) and (337330_._19_._peg_._2895 or 337330_._19_._peg_._356) and 337330_._19_._peg_._1977 | -
Galactitol transport via PEP:Pyr PTS | Phosphoenolpyruvate [cytosol] + Dulcose [extracellular] <=> Pyruvate [cytosol] + Galactitol 1-phosphate [cytosol] | several | - | (337330_._19_._peg_._111 or 337330_._19_._peg_._71) and 337330_._19_._peg_._110 and 337330_._19_._peg_._1977 | -
N-Acetyl-D-glucosamine transport via PEP:Pyr PTS | Phosphoenolpyruvate [cytosol] + N-Acetyl-D-glucosamine [extracellular] <=> Pyruvate [cytosol] + N-Acetyl-D-glucosamine 6-phosphate [cytosol] | several | - | (337330_._19_._peg_._569 or 337330_._19_._peg_._921) and (337330_._19_._peg_._569 or 337330_._19_._peg_._921) and 337330_._19_._peg_._1977 | -
arbutin transport via PEP:Pyr PTS | Phosphoenolpyruvate [cytosol] + Ursin [extracellular] <=> Pyruvate [cytosol] + Arbutin-6P [cytosol] | several | - | (337330_._19_._peg_._129 or 337330_._19_._peg_._133 or 337330_._19_._peg_._1886 or 337330_._19_._peg_._2326) and (337330_._19_._peg_._129 or 337330_._19_._peg_._133 or 337330_._19_._peg_._2326) and (337330_._19_._peg_._129 or 337330_._19_._peg_._133 or 337330_._19_._peg_._2326) and 337330_._19_._peg_._1977 | -
D-sorbitol transport via PEP:Pyr PTS | Phosphoenolpyruvate [cytosol] + Sorbitol [extracellular] <=> Pyruvate [cytosol] + Sorbitol 6-phosphate [cytosol] | several | - | 337330_._19_._peg_._1977 and 337330_._19_._peg_._31 and 337330_._19_._peg_._33 | -
D-mannose transport via PEP:Pyr PTS | Phosphoenolpyruvate [cytosol] + D-Mannose [extracellular] <=> Pyruvate [cytosol] + D-mannose-6-phosphate [cytosol] | several | - | 337330_._19_._peg_._2539 or ((337330_._19_._peg_._2535 or 337330_._19_._peg_._2536 or 337330_._19_._peg_._2541) and (337330_._19_._peg_._2535 or 337330_._19_._peg_._2536 or 337330_._19_._peg_._2541) and 337330_._19_._peg_._1977 and 337330_._19_._peg_._2540) | -
D-glucose transport via PEP:Pyr PTS | D-Glucose [extracellular] + Phosphoenolpyruvate [cytosol] <=> Pyruvate [cytosol] + D-glucose-6-phosphate [cytosol] | several | - | 337330_._19_._peg_._1977 | -
trehalose transport via PEP:Pyr PTS | Phosphoenolpyruvate [cytosol] + TRHL [extracellular] <=> Pyruvate [cytosol] + Trehalose 6-phosphate [cytosol] | several | - | (337330_._19_._peg_._2817 or 337330_._19_._peg_._2818 or 337330_._19_._peg_._344) and (337330_._19_._peg_._2817 or 337330_._19_._peg_._2818 or 337330_._19_._peg_._344) and 337330_._19_._peg_._1977 | -
cellobiose transport via PEP:Pyr PTS | Phosphoenolpyruvate [cytosol] + CELB [extracellular] <=> Pyruvate [cytosol] + cellobiose 6-phoshate [cytosol] | several | - | ((337330_._19_._peg_._138 or 337330_._19_._peg_._1885 or 337330_._19_._peg_._2096 or 337330_._19_._peg_._2654 or 337330_._19_._peg_._2657 or 337330_._19_._peg_._2797 or 337330_._19_._peg_._2834 or 337330_._19_._peg_._431 or 337330_._19_._peg_._535) and (337330_._19_._peg_._1887 or 337330_._19_._peg_._721)) or (337330_._19_._peg_._1886 or 337330_._19_._peg_._536 or 337330_._19_._peg_._720) | -
Cadmium-translocating P-type ATPase | H2O [cytosol] + ATP [cytosol] + Cd2+ [cytosol] => ADP [cytosol] + Phosphate [cytosol] + H+ [cytosol] + Cd2+ [extracellular] | several | 3.6.3.3, 3.6.3.46, 3.A.3.-.- | 337330_._19_._peg_._246 or 337330_._19_._peg_._274 or 337330_._19_._peg_._498 | -
ATP phosphohydrolase (glycerol-3-phosphate-importing) | H2O [cytosol] + ATP [cytosol] + Glycerol-3-phosphate [extracellular] => ADP [cytosol] + Phosphate [cytosol] + H+ [cytosol] + Glycerol-3-phosphate [cytosol] | several | 3.6.3.20, 7.6.2.j | 337330_._19_._peg_._1938 or 337330_._19_._peg_._1939 | -
H2Ot5 | H2O [cytosol] => H2O [extracellular] | several | - | - | -
Na+/glutamate symport | L-Glutamate [extracellular] + Na+ [extracellular] <=> L-Glutamate [cytosol] + Na+ [cytosol] | several | - | 337330_._19_._peg_._689 | -
L-arabinose transport via proton symport | H+ [extracellular] + L-Arabinose [extracellular] <=> H+ [cytosol] + L-Arabinose [cytosol] | several | - | 337330_._19_._peg_._101 | -
oligopeptide-transporting ATPase | H2O [cytosol] + ATP [cytosol] + Cys-Gly [extracellular] => ADP [cytosol] + Phosphate [cytosol] + H+ [cytosol] + Cys-Gly [cytosol] | several | 3.6.3.23, 3.A.1.5.- | 337330_._19_._peg_._1983 or 337330_._19_._peg_._1985 or 337330_._19_._peg_._1984 or (337330_._19_._peg_._1987 or 337330_._19_._peg_._2417 or 337330_._19_._peg_._2883 or 337330_._19_._peg_._2884 or 337330_._19_._peg_._2975 or 337330_._19_._peg_._3048 or 337330_._19_._peg_._4) | -
D-gluconate transport via proton symport, reversible | H+ [extracellular] + GLCN [extracellular] <=> H+ [cytosol] + GLCN [cytosol] | several | - | 337330_._19_._peg_._1998 or 337330_._19_._peg_._2249 | -
Ammonia transport via diffusion | NH3 [extracellular] <=> NH3 [cytosol] | several | - | 337330_._19_._peg_._2736 | -
iron (II) transport via ABC system | H2O [cytosol] + ATP [cytosol] + Fe2+ [extracellular] => ADP [cytosol] + Phosphate [cytosol] + H+ [cytosol] + Fe2+ [cytosol] | several | - | 337330_._19_._peg_._1820 | -
oligopeptide-transporting ATPase | H2O [cytosol] + ATP [cytosol] + Gly-Met [extracellular] => ADP [cytosol] + Phosphate [cytosol] + H+ [cytosol] + Gly-Met [cytosol] | several | 3.6.3.23, 3.A.1.5.- | 337330_._19_._peg_._1983 or 337330_._19_._peg_._1985 or 337330_._19_._peg_._1984 or (337330_._19_._peg_._1987 or 337330_._19_._peg_._2417 or 337330_._19_._peg_._2883 or 337330_._19_._peg_._2884 or 337330_._19_._peg_._2975 or 337330_._19_._peg_._3048 or 337330_._19_._peg_._4) | -
phosphate-transporting ATPase | H2O [cytosol] + ATP [cytosol] + Phosphate [extracellular] <=> ADP [cytosol] + 2 Phosphate [cytosol] + H+ [cytosol] | several | 3.6.3.27, 3.A.1.7.-, 7.3.2.1 | (337330_._19_._peg_._2447 or 337330_._19_._peg_._2448) and (337330_._19_._peg_._2451 or 337330_._19_._peg_._2462) and 337330_._19_._peg_._2449 and 337330_._19_._peg_._2450 | -
nonpolar-amino-acid-transporting ATPase | H2O [cytosol] + ATP [cytosol] + L-Methionine [extracellular] => ADP [cytosol] + Phosphate [cytosol] + L-Methionine [cytosol] + H+ [cytosol] | several | 3.6.3.22 | (337330_._19_._peg_._1004 or 337330_._19_._peg_._1576) and (337330_._19_._peg_._1005 or 337330_._19_._peg_._1575) | -
cytochrome oxidase bo3 (ubiquinol-8: 2.5 protons) | 0.5 O2 [cytosol] + 2.5 H+ [cytosol] + Ubiquinol-8 [cytosol] => H2O [cytosol] + 2.5 H+ [extracellular] + Ubiquinone-8 [cytosol] | several | - | 337330_._19_._peg_._2118 and 337330_._19_._peg_._2119 | -
Choline ABC transport | H2O [cytosol] + ATP [cytosol] + Choline sulfate [extracellular] => ADP [cytosol] + Phosphate [cytosol] + H+ [cytosol] + Choline sulfate [cytosol] | several | - | 337330_._19_._peg_._1695 | -
zinc transport via ABC system | H2O [cytosol] + ATP [cytosol] + Zn2+ [extracellular] => ADP [cytosol] + Phosphate [cytosol] + Zn2+ [cytosol] + H+ [cytosol] | several | 3.A.1.15.-, 7.2.2.s | 337330_._19_._peg_._2628 | -
choline transport via ABC system | H2O [cytosol] + ATP [cytosol] + Choline [extracellular] => ADP [cytosol] + Phosphate [cytosol] + H+ [cytosol] + Choline [cytosol] | several | - | 337330_._19_._peg_._1695 | -
oligopeptide-transporting ATPase | H2O [cytosol] + ATP [cytosol] + ala-L-asp-L [extracellular] => ADP [cytosol] + Phosphate [cytosol] + H+ [cytosol] + ala-L-asp-L [cytosol] | several | 3.6.3.23, 3.A.1.5.- | 337330_._19_._peg_._1983 or 337330_._19_._peg_._1985 or 337330_._19_._peg_._1984 or (337330_._19_._peg_._1987 or 337330_._19_._peg_._2417 or 337330_._19_._peg_._2883 or 337330_._19_._peg_._2884 or 337330_._19_._peg_._2975 or 337330_._19_._peg_._3048 or 337330_._19_._peg_._4) | -
Gly-Phe ABC transporters | H2O [cytosol] + ATP [cytosol] + Gly-Phe [extracellular] => ADP [cytosol] + Phosphate [cytosol] + H+ [cytosol] + Gly-Phe [cytosol] | several | 3.A.1.5.- | 337330_._19_._peg_._1983 or 337330_._19_._peg_._1985 or 337330_._19_._peg_._1984 or (337330_._19_._peg_._1987 or 337330_._19_._peg_._2417 or 337330_._19_._peg_._2883 or 337330_._19_._peg_._2884 or 337330_._19_._peg_._2975 or 337330_._19_._peg_._3048 or 337330_._19_._peg_._4) | -
D-serine transport via proton symport | H+ [extracellular] + D-Serine [extracellular] <=> H+ [cytosol] + D-Serine [cytosol] | several | 2.A.3.1.- | 337330_._19_._peg_._1104 or 337330_._19_._peg_._1519 or 337330_._19_._peg_._266 | -
SERt2 | L-Serine [extracellular] + H+ [extracellular] <=> L-Serine [cytosol] + H+ [cytosol] | several | 2.A.42.-.- | (337330_._19_._peg_._1104 or 337330_._19_._peg_._1519 or 337330_._19_._peg_._266) or 337330_._19_._peg_._2612 | -
D-xylose transport in via proton symport | H+ [extracellular] + Xylose [extracellular] <=> H+ [cytosol] + Xylose [cytosol] | several | - | 337330_._19_._peg_._101 or (337330_._19_._peg_._2242 or 337330_._19_._peg_._2752) | -
ferrichrome transport via ABC system | H2O [cytosol] + ATP [cytosol] + Ferrichrome [extracellular] => ADP [cytosol] + Phosphate [cytosol] + H+ [cytosol] + Ferrichrome [cytosol] | several | - | 337330_._19_._peg_._454 | -
D-methionine transport via ABC system | H2O [cytosol] + ATP [cytosol] + D-Methionine [extracellular] => ADP [cytosol] + Phosphate [cytosol] + H+ [cytosol] + D-Methionine [cytosol] | several | 7.4.2.j | (337330_._19_._peg_._1004 or 337330_._19_._peg_._1576) and (337330_._19_._peg_._1005 or 337330_._19_._peg_._1575) | -
Butyro-betaine ABC transport | H2O [cytosol] + ATP [cytosol] + Butyro-betaine [extracellular] => ADP [cytosol] + Phosphate [cytosol] + H+ [cytosol] + Butyro-betaine [cytosol] | several | - | 337330_._19_._peg_._2720 and 337330_._19_._peg_._2721 and 337330_._19_._peg_._2721 | -
Gly-Cys ABC transporters | H2O [cytosol] + ATP [cytosol] + Gly-Cys [extracellular] => ADP [cytosol] + Phosphate [cytosol] + H+ [cytosol] + Gly-Cys [cytosol] | several | 3.A.1.5.- | 337330_._19_._peg_._1983 or 337330_._19_._peg_._1985 or 337330_._19_._peg_._1984 or (337330_._19_._peg_._1987 or 337330_._19_._peg_._2417 or 337330_._19_._peg_._2883 or 337330_._19_._peg_._2884 or 337330_._19_._peg_._2975 or 337330_._19_._peg_._3048 or 337330_._19_._peg_._4) | -
Xanthine ion-coupled transport | H+ [extracellular] + XAN [extracellular] <=> H+ [cytosol] + XAN [cytosol] | several | 2.A.40.-.- | 337330_._19_._peg_._786 | -
oligopeptide-transporting ATPase | H2O [cytosol] + ATP [cytosol] + Gly-Gln [extracellular] => ADP [cytosol] + Phosphate [cytosol] + H+ [cytosol] + Gly-Gln [cytosol] | several | 3.6.3.23, 3.A.1.5.- | 337330_._19_._peg_._1983 or 337330_._19_._peg_._1985 or 337330_._19_._peg_._1984 or (337330_._19_._peg_._1987 or 337330_._19_._peg_._2417 or 337330_._19_._peg_._2883 or 337330_._19_._peg_._2884 or 337330_._19_._peg_._2975 or 337330_._19_._peg_._3048 or 337330_._19_._peg_._4) | -
allantoin transport in via proton symport | H+ [extracellular] + Allantoin [extracellular] <=> H+ [cytosol] + Allantoin [cytosol] | several | - | 337330_._19_._peg_._238 | -
riboflavin transport in via proton symport | H+ [extracellular] + Riboflavin [extracellular] <=> H+ [cytosol] + Riboflavin [cytosol] | several | - | 337330_._19_._peg_._1458 | -
D-alanine transport via proton symport | H+ [extracellular] + D-Alanine [extracellular] <=> H+ [cytosol] + D-Alanine [cytosol] | several | 2.A.3.1.- | (337330_._19_._peg_._1104 or 337330_._19_._peg_._1519 or 337330_._19_._peg_._266) or (337330_._19_._peg_._1104 or 337330_._19_._peg_._1519 or 337330_._19_._peg_._266) | -
D-galactose transport in via proton symport | H+ [extracellular] + Galactose [extracellular] <=> H+ [cytosol] + Galactose [cytosol] | several | - | 337330_._19_._peg_._101 | -
cytosine transport in via proton symport | H+ [extracellular] + Cytosine [extracellular] <=> H+ [cytosol] + Cytosine [cytosol] | several | - | 337330_._19_._peg_._238 | -
Na+/malate symporter | L-Malate [extracellular] + Na+ [extracellular] <=> L-Malate [cytosol] + Na+ [cytosol] | several | - | 337330_._19_._peg_._2143 or 337330_._19_._peg_._3006 | -
a-ketoglutarate/malate translocator, extracellular | 2-Oxoglutarate [cytosol] + L-Malate [extracellular] <=> 2-Oxoglutarate [extracellular] + L-Malate [cytosol] | several | - | 337330_._19_._peg_._2155 | -
Transport of a-ketoglutarate, extracellular | 2-Oxoglutarate [extracellular] + H+ [extracellular] <=> 2-Oxoglutarate [cytosol] + H+ [cytosol] | several | 2.A.1.6.- | 337330_._19_._peg_._2143 or 337330_._19_._peg_._3006 | -
Maltose permease MAL31 | H+ [extracellular] + L-Malate [extracellular] <=> H+ [cytosol] + L-Malate [cytosol] | several | 2.A.56.-.- | 337330_._19_._peg_._2143 or 337330_._19_._peg_._3006 | -
Thiamine transporter | H+ [extracellular] + Thiamin [extracellular] <=> H+ [cytosol] + Thiamin [cytosol] | several | - | 337330_._19_._peg_._238 | -
L-lactate reversible transport via proton symport | H+ [extracellular] + L-Lactate [extracellular] <=> H+ [cytosol] + L-Lactate [cytosol] | several | - | 337330_._19_._peg_._1516 | -
L-lysine reversible transport via proton symport | L-Lysine [extracellular] + H+ [extracellular] <=> L-Lysine [cytosol] + H+ [cytosol] | several | - | 337330_._19_._peg_._2219 | -
Glycine betaine transport via ABC system | H2O [cytosol] + ATP [cytosol] + BET [extracellular] => ADP [cytosol] + Phosphate [cytosol] + H+ [cytosol] + BET [cytosol] | several | 3.A.1.12.- | (337330_._19_._peg_._2720 and 337330_._19_._peg_._2721 and 337330_._19_._peg_._2721) or 337330_._19_._peg_._2720 | -
Gly-Try ABC transporters | H2O [cytosol] + ATP [cytosol] + Gly-Tyr [extracellular] => ADP [cytosol] + Phosphate [cytosol] + H+ [cytosol] + Gly-Tyr [cytosol] | several | 3.A.1.5.- | 337330_._19_._peg_._1983 or 337330_._19_._peg_._1985 or 337330_._19_._peg_._1984 or (337330_._19_._peg_._1987 or 337330_._19_._peg_._2417 or 337330_._19_._peg_._2883 or 337330_._19_._peg_._2884 or 337330_._19_._peg_._2975 or 337330_._19_._peg_._3048 or 337330_._19_._peg_._4) | -
ATP phosphohydrolase (ferric-ion-transporting) | H2O [cytosol] + ATP [cytosol] + fe3 [extracellular] => ADP [cytosol] + Phosphate [cytosol] + H+ [cytosol] + fe3 [cytosol] | several | 3.6.3.30, 7.2.2.e | - | -
Proton sodium antiport | H+ [cytosol] + Na+ [extracellular] <=> H+ [extracellular] + Na+ [cytosol] | several | - | (337330_._19_._peg_._2687 or 337330_._19_._peg_._682) or (337330_._19_._peg_._2311 or 337330_._19_._peg_._2387 or 337330_._19_._peg_._813 or 337330_._19_._peg_._867) or (337330_._19_._peg_._2311 or 337330_._19_._peg_._2387 or 337330_._19_._peg_._813 or 337330_._19_._peg_._867) | -
Nitrate reductase (Menaquinol-8) | 2 H+ [cytosol] + Nitrate [cytosol] + Menaquinol 8 [cytosol] <=> H2O [cytosol] + 2 H+ [extracellular] + Nitrite [cytosol] + Menaquinone 8 [cytosol] | several | - | 337330_._19_._peg_._1787 and 337330_._19_._peg_._1788 and 337330_._19_._peg_._1789 and 337330_._19_._peg_._1790 | -
manganese transport in via proton symport | Mn2+ [extracellular] + H+ [extracellular] => Mn2+ [cytosol] + H+ [cytosol] | several | 2.A.55.-.- | 337330_._19_._peg_._1962 or 337330_._19_._peg_._2807 or 337330_._19_._peg_._549 | -
cobalt transport in/out via permease (no H+) | Co2+ [cytosol] <=> Co2+ [extracellular] | several | - | 337330_._19_._peg_._1136 | -
Nitrate reductase (Ubiquinol-8) | 2 H+ [cytosol] + Nitrate [cytosol] + Ubiquinol-8 [cytosol] => H2O [cytosol] + 2 H+ [extracellular] + Nitrite [cytosol] + Ubiquinone-8 [cytosol] | several | 1.7.99.4 | 337330_._19_._peg_._1787 and 337330_._19_._peg_._1788 and 337330_._19_._peg_._1789 and 337330_._19_._peg_._1790 | -
arsenobetaine transport in via ABC system | H2O [cytosol] + ATP [cytosol] + ARSENOBETAINE [extracellular] => ADP [cytosol] + Phosphate [cytosol] + H+ [cytosol] + ARSENOBETAINE [cytosol] | several | - | 337330_._19_._peg_._2720 and 337330_._19_._peg_._2721 and 337330_._19_._peg_._2721 | -
L-methionine S-oxide transport via ABC system | H2O [cytosol] + ATP [cytosol] + L-Methionine S-oxide [extracellular] => ADP [cytosol] + Phosphate [cytosol] + H+ [cytosol] + L-Methionine S-oxide [cytosol] | several | - | (337330_._19_._peg_._1004 or 337330_._19_._peg_._1576) and (337330_._19_._peg_._1005 or 337330_._19_._peg_._1575) | -
Mercury (Hg+2) ABC transporter | H2O [cytosol] + ATP [cytosol] + Hg2+ [cytosol] => ADP [cytosol] + Phosphate [cytosol] + H+ [cytosol] + Hg2+ [extracellular] | several | - | 337330_._19_._peg_._246 or 337330_._19_._peg_._274 or 337330_._19_._peg_._498 | -
oligopeptide-transporting ATPase | H2O [cytosol] + ATP [cytosol] + Ala-Leu [extracellular] => ADP [cytosol] + Phosphate [cytosol] + H+ [cytosol] + Ala-Leu [cytosol] | several | 3.6.3.23, 3.A.1.5.- | 337330_._19_._peg_._1983 or 337330_._19_._peg_._1985 or 337330_._19_._peg_._1984 or (337330_._19_._peg_._1987 or 337330_._19_._peg_._2417 or 337330_._19_._peg_._2883 or 337330_._19_._peg_._2884 or 337330_._19_._peg_._2975 or 337330_._19_._peg_._3048 or 337330_._19_._peg_._4) | -
oligopeptide-transporting ATPase | H2O [cytosol] + ATP [cytosol] + gly-asp-L [extracellular] => ADP [cytosol] + Phosphate [cytosol] + H+ [cytosol] + gly-asp-L [cytosol] | several | 3.6.3.23 | 337330_._19_._peg_._1983 or 337330_._19_._peg_._1985 or 337330_._19_._peg_._1984 or (337330_._19_._peg_._1987 or 337330_._19_._peg_._2417 or 337330_._19_._peg_._2883 or 337330_._19_._peg_._2884 or 337330_._19_._peg_._2975 or 337330_._19_._peg_._3048 or 337330_._19_._peg_._4) | -
cytochrome oxidase bd (menaquinol-8: 2 protons) | 0.5 O2 [cytosol] + 2 H+ [cytosol] + Menaquinol 8 [cytosol] => H2O [cytosol] + 2 H+ [extracellular] + Menaquinone 8 [cytosol] | several | - | 337330_._19_._peg_._2119 or 337330_._19_._peg_._2118 | -
monosaccharide-transporting ATPase | H2O [cytosol] + ATP [cytosol] + D-Ribose [extracellular] => ADP [cytosol] + Phosphate [cytosol] + H+ [cytosol] + D-Ribose [cytosol] | several | 3.6.3.17 | 337330_._19_._peg_._27 | -
Hypoxanthine ion-coupled transport | H+ [extracellular] + HYXN [extracellular] <=> H+ [cytosol] + HYXN [cytosol] | several | - | 337330_._19_._peg_._2356 or 337330_._19_._peg_._784 | -
Crotono-betaine ABC transport | H2O [cytosol] + ATP [cytosol] + crotonobetaine [extracellular] => ADP [cytosol] + Phosphate [cytosol] + H+ [cytosol] + crotonobetaine [cytosol] | several | - | 337330_._19_._peg_._2720 and 337330_._19_._peg_._2721 and 337330_._19_._peg_._2721 | -
Dipeptide transport via ABC system (gly-pro-L) | H2O [cytosol] + ATP [cytosol] + gly-pro-L [extracellular] => ADP [cytosol] + Phosphate [cytosol] + H+ [cytosol] + gly-pro-L [cytosol] | several | 3.A.1.5.- | 337330_._19_._peg_._1983 or 337330_._19_._peg_._1985 or 337330_._19_._peg_._1984 or (337330_._19_._peg_._1987 or 337330_._19_._peg_._2417 or 337330_._19_._peg_._2883 or 337330_._19_._peg_._2884 or 337330_._19_._peg_._2975 or 337330_._19_._peg_._3048 or 337330_._19_._peg_._4) | -
Gly-Leu ABC transporters | H2O [cytosol] + ATP [cytosol] + Gly-Leu [extracellular] => ADP [cytosol] + Phosphate [cytosol] + H+ [cytosol] + Gly-Leu [cytosol] | several | 3.A.1.5.- | 337330_._19_._peg_._1983 or 337330_._19_._peg_._1985 or 337330_._19_._peg_._1984 or (337330_._19_._peg_._1987 or 337330_._19_._peg_._2417 or 337330_._19_._peg_._2883 or 337330_._19_._peg_._2884 or 337330_._19_._peg_._2975 or 337330_._19_._peg_._3048 or 337330_._19_._peg_._4) | -
Biotin ABC transporter | H2O [cytosol] + ATP [cytosol] + BIOT [extracellular] => ADP [cytosol] + Phosphate [cytosol] + H+ [cytosol] + BIOT [cytosol] | several | - | 337330_._19_._peg_._2747 | -
ABC-type manganese permease complex | H2O [cytosol] + ATP [cytosol] + Mn2+ [extracellular] => ADP [cytosol] + Phosphate [cytosol] + Mn2+ [cytosol] + H+ [cytosol] | several | 3.6.3.35, 3.A.1.15.-, 7.2.2.c | 337330_._19_._peg_._2147 and 337330_._19_._peg_._2148 and 337330_._19_._peg_._2149 | -
O2 transport via diffusion | O2 [extracellular] <=> O2 [cytosol] | several | - | - | -
Dipeptide transport via ABC system (gly-glu) | H2O [cytosol] + ATP [cytosol] + gly-glu-L [extracellular] => ADP [cytosol] + Phosphate [cytosol] + H+ [cytosol] + gly-glu-L [cytosol] | several | - | 337330_._19_._peg_._1983 or 337330_._19_._peg_._1985 or 337330_._19_._peg_._1984 or (337330_._19_._peg_._1987 or 337330_._19_._peg_._2417 or 337330_._19_._peg_._2883 or 337330_._19_._peg_._2884 or 337330_._19_._peg_._2975 or 337330_._19_._peg_._3048 or 337330_._19_._peg_._4) | -
oligopeptide-transporting ATPase | H2O [cytosol] + ATP [cytosol] + Ala-Gln [extracellular] => ADP [cytosol] + Phosphate [cytosol] + H+ [cytosol] + Ala-Gln [cytosol] | several | 3.6.3.23, 3.A.1.5.- | 337330_._19_._peg_._1983 or 337330_._19_._peg_._1985 or 337330_._19_._peg_._1984 or (337330_._19_._peg_._1987 or 337330_._19_._peg_._2417 or 337330_._19_._peg_._2883 or 337330_._19_._peg_._2884 or 337330_._19_._peg_._2975 or 337330_._19_._peg_._3048 or 337330_._19_._peg_._4) | -
Uracil permease | H+ [extracellular] + Uracil [extracellular] <=> H+ [cytosol] + Uracil [cytosol] | several | 2.A.40.-.- | 337330_._19_._peg_._238 or 337330_._19_._peg_._987 | -
ATP phosphohydrolase (polar-amino-acid-importing) | H2O [cytosol] + ATP [cytosol] + L-Glutamine [extracellular] => ADP [cytosol] + Phosphate [cytosol] + L-Glutamine [cytosol] + H+ [cytosol] | several | 3.6.3.21, 7.4.2.1 | 337330_._19_._peg_._2332 | -
Dipeptide transport via ABC system (met-ala) | H2O [cytosol] + ATP [cytosol] + met-L-ala-L [extracellular] => ADP [cytosol] + Phosphate [cytosol] + H+ [cytosol] + met-L-ala-L [cytosol] | several | 3.A.1.5.- | 337330_._19_._peg_._1983 or 337330_._19_._peg_._1985 or 337330_._19_._peg_._1984 or (337330_._19_._peg_._1987 or 337330_._19_._peg_._2417 or 337330_._19_._peg_._2883 or 337330_._19_._peg_._2884 or 337330_._19_._peg_._2975 or 337330_._19_._peg_._3048 or 337330_._19_._peg_._4) | -
Dipeptide transport via ABC system (gly-asn) | H2O [cytosol] + ATP [cytosol] + gly-asn-L [extracellular] => ADP [cytosol] + Phosphate [cytosol] + H+ [cytosol] + gly-asn-L [cytosol] | several | 3.A.1.5.- | 337330_._19_._peg_._1983 or 337330_._19_._peg_._1985 or 337330_._19_._peg_._1984 or (337330_._19_._peg_._1987 or 337330_._19_._peg_._2417 or 337330_._19_._peg_._2883 or 337330_._19_._peg_._2884 or 337330_._19_._peg_._2975 or 337330_._19_._peg_._3048 or 337330_._19_._peg_._4) | -
Potassium uptake | K+ [extracellular] <=> K+ [cytosol] | several | 1.A.1.-.- | 337330_._19_._peg_._1085 | -
oligopeptide-transporting ATPase | H2O [cytosol] + ATP [cytosol] + Ala-His [extracellular] => ADP [cytosol] + Phosphate [cytosol] + H+ [cytosol] + Ala-His [cytosol] | several | 3.6.3.23, 3.A.1.5.- | 337330_._19_._peg_._1983 or 337330_._19_._peg_._1985 or 337330_._19_._peg_._1984 or (337330_._19_._peg_._1987 or 337330_._19_._peg_._2417 or 337330_._19_._peg_._2883 or 337330_._19_._peg_._2884 or 337330_._19_._peg_._2975 or 337330_._19_._peg_._3048 or 337330_._19_._peg_._4) | -
thiamine transport via ABC system | H2O [cytosol] + ATP [cytosol] + Thiamin [extracellular] => ADP [cytosol] + Phosphate [cytosol] + H+ [cytosol] + Thiamin [cytosol] | several | 7.6.2.p | 337330_._19_._peg_._2867 and 337330_._19_._peg_._2868 | -
CO2 transporter via diffusion | CO2 [extracellular] <=> CO2 [cytosol] | several | - | - | -
Menaquinone transport | Menaquinone 7 [extracellular] => Menaquinone 7 [cytosol] | several | - | - | -
ATP-dependent permease AUS1 | Lanosterol [extracellular] => Lanosterol [cytosol] | several | - | - | -
chlorideion transport out via diffusion | Cl- [extracellular] => Cl- [cytosol] | several | - | - | -
Pantothenate sodium symporter | PAN [extracellular] + Na+ [extracellular] => PAN [cytosol] + Na+ [cytosol] | several | - | - | -
folate transport via proton simport | H+ [extracellular] + Folate [extracellular] => H+ [cytosol] + Folate [cytosol] | several | - | - | -
Heme transport via ABC system | H2O [cytosol] + ATP [cytosol] + Heme [extracellular] => ADP [cytosol] + Phosphate [cytosol] + Heme [cytosol] + H+ [cytosol] | several | - | - | -
calcium transport in/out via proton antiporter | Ca2+ [extracellular] + H+ [cytosol] => Ca2+ [cytosol] + H+ [extracellular] | several | 2.A.19.-.- | - | -
sulfate transport in via proton symport | Sulfate [extracellular] + H+ [extracellular] => Sulfate [cytosol] + H+ [cytosol] | several | 2.A.53.-.- | - | -
NMN permease | Nicotinamide ribonucleotide [extracellular] => Nicotinamide ribonucleotide [cytosol] | several | - | - | -
Branched chain amino acid:H+ symporter (Isoleucine) | H+ [extracellular] + L-Isoleucine [extracellular] => H+ [cytosol] + L-Isoleucine [cytosol] | several | - | - | -
spermidine transport via ABC system | H2O [cytosol] + ATP [cytosol] + Spermidine [extracellular] => ADP [cytosol] + Phosphate [cytosol] + H+ [cytosol] + Spermidine [cytosol] | several | 3.6.3.31 | - | -
L-valine transport in via proton symport | H+ [extracellular] + L-Valine [extracellular] => H+ [cytosol] + L-Valine [cytosol] | several | - | - | -
Octadecanoate transport via proton symport | H+ [extracellular] + ocdca [extracellular] => H+ [cytosol] + ocdca [cytosol] | several | - | - | -
Copper transport via ABC system | H2O [cytosol] + ATP [cytosol] + Cu2+ [extracellular] => ADP [cytosol] + Phosphate [cytosol] + Cu2+ [cytosol] + H+ [cytosol] | several | - | 337330_._19_._peg_._246 or 337330_._19_._peg_._274 or 337330_._19_._peg_._498 | -
Copper-transporting ATPase | H2O [cytosol] + ATP [cytosol] + Cu2+ [cytosol] => ADP [cytosol] + Phosphate [cytosol] + Cu2+ [extracellular] + H+ [cytosol] | several | 3.6.3.-, 3.6.3.4, 3.A.3.-.- | 337330_._19_._peg_._246 or 337330_._19_._peg_._274 or 337330_._19_._peg_._498 | -
Mg2+-importing ATPase | H2O [cytosol] + ATP [cytosol] + Mg [extracellular] => ADP [cytosol] + Phosphate [cytosol] + H+ [cytosol] + Mg [cytosol] | several | 3.6.3.2, 7.2.2.m | - | -
magnesium transport in/out via permease (no H+) | Mg [cytosol] <=> Mg [extracellular] | several | 1.A.35.-.- | 337330_._19_._peg_._1136 | -

Genes: 337330_._19_._peg_._2119, 337330_._19_._peg_._1004, 337330_._19_._peg_._1576, 337330_._19_._peg_._1005, 337330_._19_._peg_._1575, 337330_._19_._peg_._246, 337330_._19_._peg_._274, 337330_._19_._peg_._498, 337330_._19_._peg_._1104, 337330_._19_._peg_._1519, 337330_._19_._peg_._266, 337330_._19_._peg_._1983, 337330_._19_._peg_._1985, 337330_._19_._peg_._1984, 337330_._19_._peg_._1987, 337330_._19_._peg_._2417, 337330_._19_._peg_._2883, 337330_._19_._peg_._2884, 337330_._19_._peg_._2975, 337330_._19_._peg_._3048, 337330_._19_._peg_._4, 337330_._19_._peg_._129, 337330_._19_._peg_._133, 337330_._19_._peg_._1886, 337330_._19_._peg_._2326, 337330_._19_._peg_._1977, 337330_._19_._peg_._1226, 337330_._19_._peg_._1938, 337330_._19_._peg_._1939, 337330_._19_._peg_._689, 337330_._19_._peg_._101, 337330_._19_._peg_._2846, 337330_._19_._peg_._2848, 337330_._19_._peg_._1998, 337330_._19_._peg_._2249, 337330_._19_._peg_._2736, 337330_._19_._peg_._1820, 337330_._19_._peg_._2447, 337330_._19_._peg_._2448, 337330_._19_._peg_._2451, 337330_._19_._peg_._2462, 337330_._19_._peg_._2449, 337330_._19_._peg_._2450, 337330_._19_._peg_._2118, 337330_._19_._peg_._1695, 337330_._19_._peg_._2628, 337330_._19_._peg_._2895, 337330_._19_._peg_._356, 337330_._19_._peg_._111, 337330_._19_._peg_._71, 337330_._19_._peg_._110, 337330_._19_._peg_._2612, 337330_._19_._peg_._2242, 337330_._19_._peg_._2752, 337330_._19_._peg_._454, 337330_._19_._peg_._569, 337330_._19_._peg_._921, 337330_._19_._peg_._2720, 337330_._19_._peg_._2721, 337330_._19_._peg_._786, 337330_._19_._peg_._238, 337330_._19_._peg_._1458, 337330_._19_._peg_._31, 337330_._19_._peg_._33, 337330_._19_._peg_._2155, 337330_._19_._peg_._2143, 337330_._19_._peg_._3006, 337330_._19_._peg_._2539, 337330_._19_._peg_._2535, 337330_._19_._peg_._2536, 337330_._19_._peg_._2541, 337330_._19_._peg_._2540, 337330_._19_._peg_._1516, 337330_._19_._peg_._2219, 337330_._19_._peg_._2687, 337330_._19_._peg_._682, 337330_._19_._peg_._2311, 337330_._19_._peg_._2387, 337330_._19_._peg_._813, 337330_._19_._peg_._867, 337330_._19_._peg_._1787, 337330_._19_._peg_._1788, 337330_._19_._peg_._1789, 337330_._19_._peg_._1790, 337330_._19_._peg_._1962, 337330_._19_._peg_._2807, 337330_._19_._peg_._549, 337330_._19_._peg_._1136, 337330_._19_._peg_._2817, 337330_._19_._peg_._2818, 337330_._19_._peg_._344, 337330_._19_._peg_._27, 337330_._19_._peg_._2356, 337330_._19_._peg_._784, 337330_._19_._peg_._2747, 337330_._19_._peg_._2147, 337330_._19_._peg_._2148, 337330_._19_._peg_._2149, 337330_._19_._peg_._987, 337330_._19_._peg_._2332, 337330_._19_._peg_._1085, 337330_._19_._peg_._2867, 337330_._19_._peg_._2868, 337330_._19_._peg_._138, 337330_._19_._peg_._1885, 337330_._19_._peg_._2096, 337330_._19_._peg_._2654, 337330_._19_._peg_._2657, 337330_._19_._peg_._2797, 337330_._19_._peg_._2834, 337330_._19_._peg_._431, 337330_._19_._peg_._535, 337330_._19_._peg_._1887, 337330_._19_._peg_._721, 337330_._19_._peg_._536, 337330_._19_._peg_._720

Subsystem: Transport